One subsystem of CHCC4895 (Chrats-Melkonian/mi_cheese), a genome-scale metabolic model of an organism or community that the file does not name: 3 reactions and 2 genes.
The model file names no subsystems; reactions are grouped by the subsystem or pathway that their identifiers have in BiGG, VMH, KEGG or MetaCyc, so a group may be only a fragment of its pathway.

reaction | equation | compartment | EC | gene rule | PMID
Glycine-cleavage complex | Glycine + H+ + Lipoylprotein => CO2 + S Aminomethyldihydrolipoylprotein | cytosol | 1.4.4.2 | CHCC4895_ID_37_24 | -
Dihydrolipoamide dehydrogenase | Nicotinamide adenine dinucleotide + Dihydrolipoyl carrier protein LarG => H+ + Nicotinamide adenine dinucleotide - reduced + Lipoyl carrier protein LarG | cytosol | - | CHCC4895_ID_11_123 or CHCC4895_ID_37_24 | -
2-Oxobutanoate dehydrogenase, cytosolic | 2-Oxobutanoate + Coenzyme A + Nicotinamide adenine dinucleotide => CO2 + Nicotinamide adenine dinucleotide - reduced + Propanoyl-CoA | cytosol | - | CHCC4895_ID_11_123 or CHCC4895_ID_37_24 | -

Subsystem: Glycine, serine and threonine metabolism